pyridoxal 5'-phosphate biosynthesis I in an organism or community that the file does not name
Subsystem of output_orthofinder_from_UTI89 (PaulineGHG/aucomana), a genome-scale metabolic model of an organism or community that the file does not name. It holds 7 reactions and 7 genes.

1. 1-deoxyxylulose-5-phosphate synthase
   H+ + pyruvate + D-glyceraldehyde 3-phosphate => 1-deoxy-D-xylulose 5-phosphate + CO2  (cytosol)
   Genes: ECIAI1_0420

2. pyridoxal phosphate biosynthetic protein PdxJ
   1-deoxy-D-xylulose 5-phosphate + 3-amino-1-hydroxyacetone 1-phosphate => H+ + pyridoxine 5'-phosphate + phosphate + 2 H2O  (cytosol)
   Genes: ECIAI1_2675

3. pyridoxamine 5'-phosphate oxidase
   dioxygen + pyridoxine 5'-phosphate => hydrogen peroxide + pyridoxal 5'-phosphate  (cytosol)
   Genes: ECIAI1_1690

4. D-erythrose 4-phosphate dehydrogenase
   D-erythrose 4-phosphate + NAD+ + H2O => 4-phospho-D-erythronate + NADH + 2 H+  (cytosol)
   Genes: ECIAI1_3047

5. erythronate-4-phosphate dehydrogenase
   NAD+ + 4-phospho-D-erythronate => H+ + (3R)-3-hydroxy-2-oxo-4 phosphooxybutanoate + NADH  (cytosol)
   Genes: ECIAI1_2397

6. phosphoserine aminotransferase
   4-phosphooxy-L-threonine + 2-oxoglutarate <=> (3R)-3-hydroxy-2-oxo-4 phosphooxybutanoate + L-glutamate  (cytosol)
   Genes: ECIAI1_0947

7. 4-hydroxythreonine-4-phosphate dehydrogenase
   4-phosphooxy-L-threonine + NAD+ => 3-amino-1-hydroxyacetone 1-phosphate + CO2 + NADH  (cytosol)
   Genes: ECIAI1_0054

Genes: ECIAI1_0420, ECIAI1_3047, ECIAI1_2397, ECIAI1_2675, ECIAI1_1690, ECIAI1_0947, ECIAI1_0054